A KEGG organism pathway
Organism: Clostridium beijerinckii NCIMB 14988 (Prokaryotes > Bacteria > Clostridia > Clostridium)
Genes are placed on KEGG's reference pathway by orthology. The organism may not use every step.

Reaction sequence 1:
1) D-Glucuronate <=> D-Fructuronate (R01482, EC 5.3.1.12). Catalysed by glucuronate isomerase: LF65_01681, LF65_01992, LF65_04592, LF65_05194.
2) D-Fructuronate <=> D-Mannonate. D-Mannonate + NAD+ <=> D-Fructuronate + NADH + H+ (R02454, EC 1.1.1.57). Catalysed by fructuronate reductase: LF65_00639, LF65_04593, LF65_05195.
3) D-Mannonate <=> 2-Dehydro-3-deoxy-D-gluconate. D-Mannonate <=> 2-Dehydro-3-deoxy-D-gluconate + H2O (R05606, EC 4.2.1.8). Catalysed by mannonate dehydratase: LF65_00638, LF65_01678, LF65_02489, LF65_04594, LF65_05196; mannonate dehydratase: LF65_05386.
4) 2-Dehydro-3-deoxy-D-gluconate <=> 2-Dehydro-3-deoxy-6-phospho-D-gluconate. ATP + 2-Dehydro-3-deoxy-D-gluconate <=> ADP + 2-Dehydro-3-deoxy-6-phospho-D-gluconate (R01541, EC 2.7.1.45). Catalysed by 2-dehydro-3-deoxygluconokinase: LF65_00528, LF65_01997, LF65_06890.
5) 2-Dehydro-3-deoxy-6-phospho-D-gluconate <=> Pyruvate + D-Glyceraldehyde 3-phosphate. 2-Dehydro-3-deoxy-6-phospho-D-gluconate <=> D-Glyceraldehyde 3-phosphate + Pyruvate (R05605, EC 4.1.2.14). Catalysed by 2-dehydro-3-deoxyphosphogluconate aldolase / (4S)-4-hydroxy-2-oxoglutarate aldolase: LF65_00529, LF65_01996, LF65_02490, LF65_03599, LF65_03623.

Reaction sequence 2:
1) D-Galacturonate <=> D-Tagaturonate (R01983, EC 5.3.1.12). Catalysed by glucuronate isomerase: LF65_01681, LF65_01992, LF65_04592, LF65_05194.
2) D-Tagaturonate => D-Altronate. D-Altronate + NAD+ <=> D-Tagaturonate + NADH + H+ (R02555, EC 1.1.1.58). Catalysed by tagaturonate reductase: LF65_01993, LF65_01998.
3) D-Altronate => 2-Dehydro-3-deoxy-D-gluconate. D-Altronate <=> 2-Dehydro-3-deoxy-D-gluconate + H2O (R01540, EC 4.2.1.7). Catalysed by altronate hydrolase: LF65_01999.
4) 2-Dehydro-3-deoxy-D-gluconate <=> 2-Dehydro-3-deoxy-6-phospho-D-gluconate. Reaction R01541 (LF65_00528, LF65_01997, LF65_06890), as in step 4 of reaction sequence 1.
5) 2-Dehydro-3-deoxy-6-phospho-D-gluconate <=> Pyruvate + D-Glyceraldehyde 3-phosphate. Reaction R05605 (LF65_00529, LF65_01996, LF65_02490, LF65_03599, LF65_03623), as in step 5 of reaction sequence 1.

Reaction sequence 3 (genes listed for only part of it):
1) UDP-glucose <=> UDP-glucuronate. UDP-glucose + H2O + 2 NAD+ <=> UDP-glucuronate + 2 NADH + 2 H+ (R00286, EC 1.1.1.22). Catalysed by UDPglucose 6-dehydrogenase: LF65_01144, LF65_05277.
2) UDP-glucuronate <=> beta-D-Glucuronoside. Reaction R01383. No gene is listed for this step.
3) beta-D-Glucuronoside => D-Glucuronate. H2O + beta-D-Glucuronoside <=> D-Glucuronate + Alcohol (R01478, EC 3.2.1.31). Catalysed by beta-glucuronidase: LF65_01622.
4) D-Glucuronate <=> L-Gulonate. L-Gulonate + NADP+ <=> D-Glucuronate + NADPH + H+ (R01481, EC 1.1.1.2). Catalysed by alcohol dehydrogenase (NADP+): LF65_04156.
5) L-Gulonate <=> 3-Dehydro-L-gulonate. Reaction R02640. No gene is listed for this step.
6) 3-Dehydro-L-gulonate <=> L-Xylulose. Reaction R01905. No gene is listed for this step.
7) L-Xylulose <=> Xylitol. Reaction R01904. No gene is listed for this step.
8) Xylitol <=> D-Xylulose. Xylitol + NAD+ <=> D-Xylulose + NADH + H+ (R01896, EC 1.1.1.14). Catalysed by L-iditol 2-dehydrogenase: LF65_00262, LF65_00606, LF65_01617, LF65_03607, LF65_04157, LF65_05288.
9) D-Xylulose <=> D-Xylulose 5-phosphate. ATP + D-Xylulose <=> ADP + D-Xylulose 5-phosphate (R01639, EC 2.7.1.17). Catalysed by xylulokinase: LF65_01615, LF65_03149, LF65_04158.

Further reactions:
D-Glucose 1-phosphate => UDP-glucose. UTP + D-Glucose 1-phosphate <=> Diphosphate + UDP-glucose (R00289, EC 2.7.7.9). Catalysed by UTP--glucose-1-phosphate uridylyltransferase: LF65_01159, LF65_01213, LF65_01867, LF65_05161.
3-Dehydro-L-gulonate <=> (4R,5S)-4,5,6-Trihydroxy-2,3-dioxohexanoate. 3-Dehydro-L-gulonate + NAD+ <=> (4R,5S)-4,5,6-Trihydroxy-2,3-dioxohexanoate + NADH + H+ (R02637, EC 1.1.1.130). Catalysed by 3-dehydro-L-gulonate 2-dehydrogenase: LF65_03926.
3-Dehydro-L-gulonate <=> (4R,5S)-4,5,6-Trihydroxy-2,3-dioxohexanoate. 3-Dehydro-L-gulonate + NADP+ <=> (4R,5S)-4,5,6-Trihydroxy-2,3-dioxohexanoate + NADPH + H+ (R02639, EC 1.1.1.130). Catalysed by 3-dehydro-L-gulonate 2-dehydrogenase: LF65_03926.
L-Xylulose <=> L-Xylulose 1-phosphate. ATP + L-Xylulose <=> ADP + L-Xylulose 1-phosphate (R01902, EC 2.7.1.5). Catalysed by rhamnulokinase: LF65_00511.
L-Xylulose 1-phosphate <=> Glycerone phosphate + Glycolaldehyde (R01785, EC 4.1.2.19). Catalysed by rhamnulose-1-phosphate aldolase: LF65_00521.
D-Xylose <=> D-Xylulose (R01432, EC 5.3.1.5). Catalysed by xylose isomerase: LF65_01609, LF65_03150.
5-Dehydro-4-deoxy-D-glucuronate <=> (4S)-4,6-Dihydroxy-2,5-dioxohexanoate (R04383, EC 5.3.1.17). Catalysed by 4-deoxy-L-threo-5-hexosulose-uronate ketol-isomerase: LF65_00513, LF65_03073.
4-Deoxy-L-threo-hex-4-enopyranuronate <=> 5-Dehydro-4-deoxy-D-glucuronate (R13196, EC 4.2.99.25). Catalysed by unsaturated pyranuronate lyase: LF65_03854.
2-Dehydro-3-deoxy-D-gluconate <=> (4S)-4,6-Dihydroxy-2,5-dioxohexanoate. 2-Dehydro-3-deoxy-D-gluconate + NAD+ <=> (4S)-4,6-Dihydroxy-2,5-dioxohexanoate + NADH + H+ (R01542, EC 1.1.1.127). Catalysed by 2-dehydro-3-deoxy-D-gluconate 5-dehydrogenase: LF65_00514, LF65_00527.
D-Ribulose 5-phosphate <=> D-Xylulose 5-phosphate (R01529, EC 5.1.3.1). Catalysed by ribulose-phosphate 3-epimerase: LF65_00265, LF65_00609, LF65_01278.
L-Arabinose <=> L-Ribulose (R01761, EC 5.3.1.4). Catalysed by L-arabinose isomerase: LF65_04992.
L-Ribulose 5-phosphate <=> D-Xylulose 5-phosphate (R05850, EC 5.1.3.4). Catalysed by L-ribulose-5-phosphate 4-epimerase: araD (LF65_00611), araD (LF65_04990).

Name of this pathway: Pentose and glucuronate interconversions - Clostridium beijerinckii NCIMB 14988
KEGG pathway cbei00040
Class: Metabolism > Carbohydrate metabolism

Modules complete in this genome:
Glucuronate degradation, glucuronate => pyruvate + glyceraldehyde-3P (M00061)
Galacturonate degradation, bacteria, galacturonate => pyruvate + glyceraldehyde-3P (M00631)
